Glycerophospholipid metabolism in Azospira oryzae PS
Subsystem of KBase model GCF_000236665.1, a genome-scale metabolic model of Azospira oryzae PS. It holds 61 reactions and 14 genes.
The model file names no subsystems; reactions are grouped by the subsystem or pathway that their identifiers have in BiGG, VMH, KEGG or MetaCyc, so a group may be only a fragment of its pathway.

- ATP + 1,2-Diacyl-sn-glycerol ditetradec-7-enoyl <=> ADP + 1,2-ditetradec-7-enoyl-sn-glycerol 3-phosphate in the cytosol. diacylglycerol kinase (n-C14:1) (EC 2.7.1.107), encoded by DSUI_RS07910 and DSUI_RS01875.
- CTP + 1,2-ditetradec-7-enoyl-sn-glycerol 3-phosphate <=> PPi + H+ + CDP-1,2-ditetradec-7-enoylglycerol in the cytosol. CDP-diacylglycerol synthetase (n-C14:1) (EC 2.7.7.41), encoded by DSUI_RS13160.
- Glycerol-3-phosphate + CDP-1,2-ditetradec-7-enoylglycerol <=> CMP + Phosphatidylglycerophosphate ditetradec-7-enoyl in the cytosol. Phosphatidylglycerol synthase (n-C14:1) (EC 2.7.8.5), encoded by DSUI_RS12040.
- H2O + Phosphatidylglycerophosphate ditetradec-7-enoyl => Phosphate + H+ + Phosphatidylglycerol ditetradec-7-enoyl in the cytosol. phosphatidylglycerol phosphate phosphatase (n-C14:1) (EC 3.1.3.27), encoded by DSUI_RS03460.
- L-Serine + CDP-1,2-ditetradec-7-enoylglycerol => CMP + 2 H+ + phosphatidylserine ditetradec-7-enoyl in the cytosol. Phosphatidylserine syntase (n-C14:1) (EC 2.7.8.8), encoded by DSUI_RS17285.
- 2 H+ + phosphatidylserine ditetradec-7-enoyl <=> CO2 + phosphatidylethanolamine ditetradec-7-enoyl in the cytosol. Phosphatidylserine decarboxylase (n-C14:1) (EC 4.1.1.65), encoded by DSUI_RS17290.
- H2O + Glycerophosphoglycerol => H+ + Glycerol-3-phosphate + Glycerol in the cytosol. Glycerophosphodiester phosphodiesterase (Glycerophosphoglycerol) (EC 3.1.4.46), encoded by DSUI_RS16505 and DSUI_RS14645.
- NADP + Glycerol-3-phosphate <=> NADPH + H+ + Glycerone-phosphate in the cytosol. sn-Glycerol-3-phosphate:NADP+ 2-oxidoreductase (EC 1.1.1.94), encoded by DSUI_RS06195.
- NAD + Glycerol-3-phosphate <=> NADH + H+ + Glycerone-phosphate in the cytosol. sn-Glycerol-3-phosphate:NAD+ 2-oxidoreductase (EC 1.1.1.8, 1.1.1.94), encoded by DSUI_RS06195.
- H+ + Glycerol-3-phosphate + Octadecanoyl-ACP => ACP + 1-octadecanoyl-sn-glycerol 3-phosphate in the cytosol. glycerol-3-phosphate acyltransferase (C18:0) (EC 2.3.1.15), encoded by DSUI_RS11910 and DSUI_RS05880.
- 2 H+ + Octadecanoyl-ACP + 1-octadecanoyl-sn-glycerol 3-phosphate => ACP + 1,2-dioctadecanoyl-sn-glycerol 3-phosphate in the cytosol. 1-octadecanoyl-sn-glycerol 3-phosphate O-acyltransferase (n-C18:0) (EC 2.3.1.51), encoded by DSUI_RS05820 and DSUI_RS01900.
- CTP + 1,2-dioctadecanoyl-sn-glycerol 3-phosphate <=> PPi + H+ + CDP-1,2-dioctadecanoylglycerol in the cytosol. CDP-diacylglycerol synthetase (n-C18:0) (EC 2.7.7.41), encoded by DSUI_RS13160.
- L-Serine + CDP-1,2-dioctadecanoylglycerol => CMP + 2 H+ + phosphatidylserine dioctadecanoyl in the cytosol. Phosphatidylserine syntase (n-C18:0) (EC 2.7.8.8), encoded by DSUI_RS17285.
- 2 H+ + phosphatidylserine dioctadecanoyl <=> CO2 + phosphatidylethanolamine dioctadecanoyl in the cytosol. Phosphatidylserine decarboxylase (n-C18:0) (EC 4.1.1.65), encoded by DSUI_RS17290.
- Glycerol-3-phosphate + CDP-1,2-dioctadecanoylglycerol <=> CMP + Phosphatidylglycerophosphate dioctadecanoyl in the cytosol. Phosphatidylglycerol synthase (n-C18:0) (EC 2.7.8.5), encoded by DSUI_RS12040.
- H2O + Phosphatidylglycerophosphate dioctadecanoyl => Phosphate + H+ + Phosphatidylglycerol dioctadecanoyl in the cytosol. phosphatidylglycerol phosphate phosphatase (n-C18:0) (EC 3.1.3.27), encoded by DSUI_RS03460.
- ATP + 1,2-Diacyl-sn-glycerol dioctadecanoyl <=> ADP + 1,2-dioctadecanoyl-sn-glycerol 3-phosphate in the cytosol. diacylglycerol kinase (n-C18:0) (EC 2.7.1.107), encoded by DSUI_RS01875 and DSUI_RS07910.
- Glycerol-3-phosphate + CDP-1,2-dihexadecanoylglycerol <=> CMP + Phosphatidylglycerophosphate dihexadecanoyl in the cytosol. Phosphatidylglycerol synthase (n-C16:0) (EC 2.7.8.5), encoded by DSUI_RS12040.
- H2O + Phosphatidylglycerophosphate dihexadecanoyl => Phosphate + H+ + Phosphatidylglycerol dihexadecanoyl in the cytosol. phosphatidylglycerol phosphate phosphatase (n-C16:0) (EC 3.1.3.27), encoded by DSUI_RS03460.
- Glycerol-3-phosphate + CDP-1,2-dioctadec-11-enoylglycerol <=> CMP + Phosphatidylglycerophosphate dioctadec-11-enoyl in the cytosol. Phosphatidylglycerol synthase (n-C18:1) (EC 2.7.8.5), encoded by DSUI_RS12040.
- H2O + Phosphatidylglycerophosphate dioctadec-11-enoyl => Phosphate + H+ + Phosphatidylglycerol dioctadec-11-enoyl in the cytosol. phosphatidylglycerol phosphate phosphatase (n-C18:1) (EC 3.1.3.27), encoded by DSUI_RS03460.
- Glycerol-3-phosphate + Dodecanoyl-ACP => ACP + 1-dodecanoyl-sn-glycerol 3-phosphate in the cytosol. glycerol-3-phosphate acyltransferase (C12:0) (EC 2.3.1.15), encoded by DSUI_RS11910 and DSUI_RS05880.
- H+ + Dodecanoyl-ACP + 1-dodecanoyl-sn-glycerol 3-phosphate => ACP + 1,2-didodecanoyl-sn-glycerol 3-phosphate in the cytosol. 1-tetradecanoyl-sn-glycerol 3-phosphate O-acyltransferase (n-C12:0) (EC 2.3.1.51), encoded by DSUI_RS05820 and DSUI_RS01900.
- CTP + 1,2-didodecanoyl-sn-glycerol 3-phosphate <=> PPi + H+ + CDP-1,2-didodecanoylglycerol in the cytosol. CDP-diacylglycerol synthetase (n-C12:0) (EC 2.7.7.41), encoded by DSUI_RS13160.
- L-Serine + CDP-1,2-didodecanoylglycerol => CMP + 2 H+ + phosphatidylserine didodecanoyl in the cytosol. Phosphatidylserine syntase (n-C12:0) (EC 2.7.8.8), encoded by DSUI_RS17285.
- 2 H+ + phosphatidylserine didodecanoyl <=> CO2 + phosphatidylethanolamine didodecanoyl in the cytosol. Phosphatidylserine decarboxylase (n-C12:0) (EC 4.1.1.65), encoded by DSUI_RS17290.
- Glycerol-3-phosphate + CDP-1,2-didodecanoylglycerol <=> CMP + Phosphatidylglycerophosphate didodecanoyl in the cytosol. Phosphatidylglycerol synthase (n-C12:0) (EC 2.7.8.5), encoded by DSUI_RS12040.
- H2O + Phosphatidylglycerophosphate didodecanoyl => Phosphate + H+ + Phosphatidylglycerol didodecanoyl in the cytosol. phosphatidylglycerol phosphate phosphatase (n-C14:0) (EC 3.1.3.27), encoded by DSUI_RS03460.
- ATP + 1,2-Diacyl-sn-glycerol didodecanoyl <=> ADP + 1,2-didodecanoyl-sn-glycerol 3-phosphate in the cytosol. diacylglycerol kinase (n-C12:0) (EC 2.7.1.107), encoded by DSUI_RS01875 and DSUI_RS07910.
- Glycerol-3-phosphate + Myristoyl-ACP => ACP + 1-tetradecanoyl-sn-glycerol 3-phosphate in the cytosol. glycerol-3-phosphate acyltransferase (C14:0) (EC 2.3.1.15), encoded by DSUI_RS11910 and DSUI_RS05880.
- H+ + Myristoyl-ACP + 1-tetradecanoyl-sn-glycerol 3-phosphate => ACP + 1,2-ditetradecanoyl-sn-glycerol 3-phosphate in the cytosol. 1-tetradecanoyl-sn-glycerol 3-phosphate O-acyltransferase (n-C14:0) (EC 2.3.1.51), encoded by DSUI_RS05820 and DSUI_RS01900.
- CTP + 1,2-ditetradecanoyl-sn-glycerol 3-phosphate <=> PPi + H+ + CDP-1,2-ditetradecanoylglycerol in the cytosol. CDP-diacylglycerol synthetase (n-C14:0) (EC 2.7.7.41), encoded by DSUI_RS13160.
- L-Serine + CDP-1,2-ditetradecanoylglycerol => CMP + 2 H+ + phosphatidylserine ditetradecanoyl in the cytosol. Phosphatidylserine syntase (n-C14:0) (EC 2.7.8.8), encoded by DSUI_RS17285.
- 2 H+ + phosphatidylserine ditetradecanoyl <=> CO2 + phosphatidylethanolamine ditetradecanoyl in the cytosol. Phosphatidylserine decarboxylase (n-C14:0) (EC 4.1.1.65), encoded by DSUI_RS17290.
- Glycerol-3-phosphate + CDP-1,2-ditetradecanoylglycerol <=> CMP + Phosphatidylglycerophosphate ditetradecanoyl in the cytosol. Phosphatidylglycerol synthase (n-C14:0) (EC 2.7.8.5), encoded by DSUI_RS12040.
- H2O + Phosphatidylglycerophosphate ditetradecanoyl => Phosphate + H+ + Phosphatidylglycerol ditetradecanoyl in the cytosol. phosphatidylglycerol phosphate phosphatase (n-C14:0) (EC 3.1.3.27), encoded by DSUI_RS03460.
- ATP + 1,2-Diacyl-sn-glycerol ditetradecanoyl <=> ADP + 1,2-ditetradecanoyl-sn-glycerol 3-phosphate in the cytosol. diacylglycerol kinase (n-C14:0) (EC 2.7.1.107), encoded by DSUI_RS01875 and DSUI_RS07910.
- 2 H+ + Glycerol-3-phosphate + Octadecenoyl-ACP => ACP + 1-octadec-11-enoyl-sn-glycerol 3-phosphate in the cytosol. glycerol-3-phosphate acyltransferase (C18:1) (EC 2.3.1.15), encoded by DSUI_RS11910 and DSUI_RS05880.
- H+ + Octadecenoyl-ACP + 1-octadec-11-enoyl-sn-glycerol 3-phosphate => ACP + 1,2-dioctadec-11-enoyl-sn-glycerol 3-phosphate in the cytosol. 1-octadec-7-enoyl-sn-glycerol 3-phosphate O-acyltransferase (n-C18:1) (EC 2.3.1.51), encoded by DSUI_RS05820 and DSUI_RS01900.
- ATP + 1,2-Diacyl-sn-glycerol dioctadec-11-enoyl <=> ADP + 1,2-dioctadec-11-enoyl-sn-glycerol 3-phosphate in the cytosol. diacylglycerol kinase (n-C18:1) (EC 2.7.1.107), encoded by DSUI_RS07910 and DSUI_RS01875.
- CTP + 1,2-dioctadec-11-enoyl-sn-glycerol 3-phosphate <=> PPi + H+ + CDP-1,2-dioctadec-11-enoylglycerol in the cytosol. CDP-diacylglycerol synthetase (n-C18:1) (EC 2.7.7.41), encoded by DSUI_RS13160.
- L-Serine + CDP-1,2-dioctadec-11-enoylglycerol => CMP + 2 H+ + phosphatidylserine dioctadec-11-enoyl in the cytosol. Phosphatidylserine syntase (n-C18:1) (EC 2.7.8.8), encoded by DSUI_RS17285.
- 2 H+ + phosphatidylserine dioctadec-11-enoyl <=> CO2 + phosphatidylethanolamine dioctadec-11-enoyl in the cytosol. Phosphatidylserine decarboxylase (n-C18:1) (EC 4.1.1.65), encoded by DSUI_RS17290.
- 2 H+ + Glycerol-3-phosphate + Tetradecenoyl-ACP => ACP + 1-tetradec-7-enoyl-sn-glycerol 3-phosphate in the cytosol. glycerol-3-phosphate acyltransferase (C14:1) (EC 2.3.1.15), encoded by DSUI_RS11910 and DSUI_RS05880.
- H+ + Tetradecenoyl-ACP + 1-tetradec-7-enoyl-sn-glycerol 3-phosphate => ACP + 1,2-ditetradec-7-enoyl-sn-glycerol 3-phosphate in the cytosol. 1-tetradec-7-enoyl-sn-glycerol 3-phosphate O-acyltransferase (n-C14:1) (EC 2.3.1.51), encoded by DSUI_RS05820 and DSUI_RS01900.
- 2 H+ + Glycerol-3-phosphate + Hexadecenoyl-ACP => ACP + 1-hexadec-9-enoyl-sn-glycerol 3-phosphate in the cytosol. glycerol-3-phosphate acyltransferase (C16:1) (EC 2.3.1.15), encoded by DSUI_RS11910 and DSUI_RS05880.
- H+ + Hexadecenoyl-ACP + 1-hexadec-9-enoyl-sn-glycerol 3-phosphate => ACP + 1,2-dihexadec-9-enoyl-sn-glycerol 3-phosphate in the cytosol. 1-hexadec-7-enoyl-sn-glycerol 3-phosphate O-acyltransferase (n-C16:1) (EC 2.3.1.51), encoded by DSUI_RS05820 and DSUI_RS01900.
- CTP + 1,2-dihexadec-9-enoyl-sn-glycerol 3-phosphate <=> PPi + H+ + CDP-1,2-dihexadec-9-enoylglycerol in the cytosol. CDP-diacylglycerol synthetase (n-C16:1) (EC 2.7.7.41), encoded by DSUI_RS13160.
- L-Serine + CDP-1,2-dihexadec-9-enoylglycerol => CMP + 2 H+ + phosphatidylserine dihexadec-9-enoyl in the cytosol. Phosphatidylserine syntase (n-C16:1) (EC 2.7.8.8), encoded by DSUI_RS17285.
- 2 H+ + phosphatidylserine dihexadec-9-enoyl <=> CO2 + phosphatidylethanolamine dihexadec-9enoyl in the cytosol. Phosphatidylserine decarboxylase (n-C16:1) (EC 4.1.1.65), encoded by DSUI_RS17290.
- Glycerol-3-phosphate + CDP-1,2-dihexadec-9-enoylglycerol <=> CMP + Phosphatidylglycerophosphate dihexadec-9-enoyl in the cytosol. Phosphatidylglycerol synthase (n-C16:1) (EC 2.7.8.5), encoded by DSUI_RS12040.
- H2O + Phosphatidylglycerophosphate dihexadec-9-enoyl => Phosphate + H+ + Phosphatidylglycerol dihexadec-9-enoyl in the cytosol. phosphatidylglycerol phosphate phosphatase (n-C16:1) (EC 3.1.3.27), encoded by DSUI_RS03460.
- ATP + 1,2-Diacyl-sn-glycerol dihexadec-9-enoyl <=> ADP + 1,2-dihexadec-9-enoyl-sn-glycerol 3-phosphate in the cytosol. diacylglycerol kinase (n-C16:1) (EC 2.7.1.107), encoded by DSUI_RS07910 and DSUI_RS01875.
- 2 H+ + Glycerol-3-phosphate + Palmitoyl-ACP => ACP + 1-hexadecanoyl-sn-glycerol 3-phosphate in the cytosol. glycerol-3-phosphate acyltransferase (C16:0) (EC 2.3.1.15), encoded by DSUI_RS11910 and DSUI_RS05880.
- H+ + Palmitoyl-ACP + 1-hexadecanoyl-sn-glycerol 3-phosphate => ACP + 1,2-dihexadecanoyl-sn-glycerol 3-phosphate in the cytosol. 1-hexadecanoyl-sn-glycerol 3-phosphate O-acyltransferase (n-C16:0) (EC 2.3.1.51), encoded by DSUI_RS05820 and DSUI_RS01900.
- ATP + 1,2-Diacyl-sn-glycerol dihexadecanoyl <=> ADP + 1,2-dihexadecanoyl-sn-glycerol 3-phosphate in the cytosol. diacylglycerol kinase (n-C16:0) (EC 2.7.1.107), encoded by DSUI_RS01875 and DSUI_RS07910.
- CTP + 1,2-dihexadecanoyl-sn-glycerol 3-phosphate <=> PPi + H+ + CDP-1,2-dihexadecanoylglycerol in the cytosol. CDP-diacylglycerol synthetase (n-C16:0) (EC 2.7.7.41), encoded by DSUI_RS13160.
- L-Serine + CDP-1,2-dihexadecanoylglycerol => CMP + 2 H+ + phosphatidylserine dihexadecanoyl in the cytosol. Phosphatidylserine syntase (n-C16:0) (EC 2.7.8.8), encoded by DSUI_RS17285.
- 2 H+ + phosphatidylserine dihexadecanoyl <=> CO2 + phosphatidylethanolamine dihexadecanoyl in the cytosol. Phosphatidylserine decarboxylase (n-C16:0) (EC 4.1.1.65), encoded by DSUI_RS17290.
- H2O + Glycerophosphocholine => H+ + Glycerol-3-phosphate + Choline in the cytosol. sn-Glycero-3-phosphocholine glycerophosphohydrolase (EC 3.1.4.2, 3.1.4.46), encoded by DSUI_RS16505 and DSUI_RS14645.
- H2O + Glycerophosphoethanolamine => H+ + Glycerol-3-phosphate + Aminoethanol in the cytosol. sn-Glycero-3-phosphoethanolamine glycerophosphohydrolase (EC 3.1.4.2, 3.1.4.46), encoded by DSUI_RS16505 and DSUI_RS14645.

Genes: DSUI_RS05820, DSUI_RS01900, DSUI_RS07910, DSUI_RS01875, DSUI_RS13160, DSUI_RS17285, DSUI_RS16505, DSUI_RS14645, DSUI_RS17290, DSUI_RS03460, DSUI_RS06195, DSUI_RS11910, DSUI_RS05880, DSUI_RS12040